MetaCyc:gluconeogenesis I in an organism or community that the file does not name
Subsystem of Model Exported from COBRA Toolbox (emilpaulitz/PCM), a genome-scale metabolic model of an organism or community that the file does not name. It holds 11 reactions and 14 genes.

1. (S)-malate:NAD+ oxidoreductase, EC 1.1.1.37
   NAD+ + Malate ⇌ NADH + Oxaloacetate + H+, proton  (chloroplast)
   Genes: ATJea_3G43270
   Rhea 21432, 21433; KEGG R00342; MetaNetX MNXR101439

2. D-glyceraldehyde-3-phosphate:NAD+ oxidoreductase (phosphorylating), EC 1.2.1.12, 1.2.1.59
   NAD+ + Orthophosphate + Glyceraldehyde 3-phosphate ⇌ NADH + H+, proton + 3-Phospho-D-glyceroyl phosphate  (chloroplast)
   Genes: ATJea_1G25070 or ATJea_1G71640
   Rhea 10300, 10301; KEGG R01061; MetaNetX MNXR191943

3. D-fructose-1,6-bisphosphate D-glyceraldehyde-3-phosphate-lyase (glycerone-phosphate-forming), EC 4.1.2.13
   Fructose 1,6-bisphosphate ⇌ 4 H+, proton + glycerone phosphate + Glyceraldehyde 3-phosphate  (chloroplast)
   Genes: ATJea_2G10100 or ATJea_2G21170 or ATJea_4G45850
   Rhea 14729, 14730; KEGG R01068; MetaNetX MNXR153519

4. D-glyceraldehyde-3-phosphate aldose-ketose-isomerase, EC 5.3.1.1
   Glyceraldehyde 3-phosphate ⇌ glycerone phosphate  (chloroplast)
   Genes: ATJea_2G21000
   Rhea 18585, 18586; KEGG R01015; MetaNetX MNXR146574

5. ATP:3-phospho-D-glycerate 1-phosphotransferase, EC 2.7.2.3
   Adenosine 5-triphosphate + 3-Phosphoglycerate ⇌ Adenosine 5-diphosphate + 3-Phospho-D-glyceroyl phosphate  (chloroplast)
   Genes: ATJea_1G50830 or ATJea_3G21640
   Rhea 14801, 14802; KEGG R01512; MetaNetX MNXR191159

6. 2-phospho-D-glycerate hydro-lyase (phosphoenolpyruvate-forming), EC 4.2.1.11
   2-Phosphoglycerate ⇌ H2O, water + Phosphoenolpyruvate  (chloroplast)
   Genes: ATJea_1G66370
   Rhea 10164, 10165; KEGG R00658; MetaNetX MNXR97932

7. D-Fructose-1,6-bisphosphate 1-phosphohydrolase, EC 3.1.3.11
   H2O, water + Fructose 1,6-bisphosphate → Orthophosphate + 2 H+, proton + D-Fructose 6-phosphate  (chloroplast)
   Genes: ATJea_3G49520
   Rhea 11064, 11065; KEGG R00762; MetaNetX MNXR147046

8. alpha-D-Glucose 6-phosphate ketol-isomerase, EC 5.3.1.9
   alpha-D-Glucose 6-phosphate ⇌ D-Fructose 6-phosphate  (chloroplast)
   Genes: ATJea_4G31440
   Rhea 11816, 11817; KEGG R02740; MetaNetX MNXR197739

9. ATP:pyruvate,water phosphotransferase, EC 2.7.9.2
   H2O, water + Adenosine 5-triphosphate + Pyruvate → Orthophosphate + Adenosine 5-monophosphate + Phosphoenolpyruvate + 2 H+, proton  (chloroplast)
   Rhea 11364, 11365; KEGG R00199; MetaNetX MNXR103140
   Note: Evidence and GPR from Uniprot or BRENDA

10. D-phosphoglycerate 2,3-phosphomutase, EC 5.4.2.11, 5.4.2.12
   2-Phosphoglycerate ⇌ 3-Phosphoglycerate  (chloroplast)
   Genes: ATJea_1G30580 or ATJea_1G70230
   Rhea 15901, 15902; KEGG R01518; MetaNetX MNXR102547

11. (S)-malate:NAD+ oxidoreductase (decarboxylating), EC 1.1.1.38, 1.1.1.39
   NAD+ + Malate → NADH + CO2, carbon dioxide + Pyruvate  (chloroplast)
   Rhea 12653, 12654; KEGG R00214; MetaNetX MNXR101446
   Note: Imported from aragem model, gpr from Uniprot

Genes: ATJea_3G43270, ATJea_1G66370, ATJea_3G49520, ATJea_2G21000, ATJea_1G25070, ATJea_1G71640, ATJea_2G10100, ATJea_2G21170, ATJea_4G45850, ATJea_1G50830, ATJea_3G21640, ATJea_1G30580, ATJea_1G70230, ATJea_4G31440